AGORA2 Staphylococcus aureus subsp aureus 21178: Nucleotide salvage pathway
Organism: Staphylococcus aureus subsp aureus 21178
4 reactions and 4 genes.

reaction | equation | compartment | EC | gene rule | PMID
ADPT: Adenine Phosphoribosyltransferase | Adenine + 5-Phospho-alpha-D-ribose 1-diphosphate -> AMP + Diphosphate | cytosol | 2.4.2.7, 2.4.2.8 | SA21178_RS06810 | -
GUAPRT: Guanine Phosphoribosyltransferase | Guanine + 5-Phospho-alpha-D-ribose 1-diphosphate -> GMP + Diphosphate | cytosol | 2.4.2.22, 2.4.2.7, 2.4.2.8 | SA21178_RS03955 | -
HXPRT: Hypoxanthine Phosphoribosyltransferase (Hypoxanthine) | Hypoxanthine + 5-Phospho-alpha-D-ribose 1-diphosphate -> IMP + Diphosphate | cytosol | 2.4.2.8 | SA21178_RS03955 | -
UPPRT: uracil phosphoribosyltransferase | 5-Phospho-alpha-D-ribose 1-diphosphate + uracil -> Diphosphate + UMP | cytosol | 2.4.2.9 | (SA21178_RS05235 or SA21178_RS14935) and SA21178_RS14935 | -